Glycolysis / Gluconeogenesis in Limosilactobacillus reuteri
Subsystem of Lactobacillus reuteri strain KLR3004 (Tjmoutinho/Lactobacillus), a genome-scale metabolic model of Limosilactobacillus reuteri. It holds 19 reactions and 26 genes.
The model file names no subsystems; reactions are grouped by the subsystem or pathway that their identifiers have in BiGG, VMH, KEGG or MetaCyc, so a group may be only a fragment of its pathway.

reaction | equation | compartment | EC | gene rule | PMID
ITP:oxaloacetate carboxy-lyase (adding ITP; phosphoenolpyruvate-forming) | Oxaloacetate + ITP <=> CO2 + Phosphoenolpyruvate + IDP | cytosol | 4.1.1.32 | 1598_._301_._peg_._1076 | -
ATP:pyruvate 2-O-phosphotransferase | ATP + Pyruvate <=> ADP + Phosphoenolpyruvate + H+ | cytosol | 2.7.1.40 | 1598_._301_._peg_._1338 | -
2-phospho-D-glycerate hydro-lyase (phosphoenolpyruvate-forming) | 2-Phospho-D-glycerate <=> H2O + Phosphoenolpyruvate | cytosol | 4.2.1.11 | 1598_._301_._peg_._1791 | -
D-Glyceraldehyde-3-phosphate:NAD+ oxidoreductase(phosphorylating) | NAD + Phosphate + Glyceraldehyde3-phosphate <=> NADH + H+ + 1,3-Bisphospho-D-glycerate | cytosol | 1.2.1.12, 1.2.1.59 | 1598_._301_._peg_._1788 | -
ATP:3-phospho-D-glycerate 1-phosphotransferase | ATP + 3-Phosphoglycerate <=> ADP + 1,3-Bisphospho-D-glycerate | cytosol | 2.7.2.3 | 1598_._301_._peg_._1789 | -
3-phospho-D-glycerate 1,2-phosphomutase | H+ + 1,3-Bisphospho-D-glycerate <=> DPG | cytosol | 5.4.2.1, 5.4.2.4 | 1598_._301_._peg_._1864 | -
GTP:oxaloacetate carboxy-lyase (adding GTP;phosphoenolpyruvate-forming) | Oxaloacetate + GTP => CO2 + GDP + Phosphoenolpyruvate | cytosol | 4.1.1.32 | 1598_._301_._peg_._1076 | -
(S)-Lactate:NAD+ oxidoreductase | NAD + L-Lactate <=> NADH + Pyruvate + H+ | cytosol | 1.1.1.27 | (1598_._301_._peg_._1645 or 1598_._301_._peg_._192 or 1598_._301_._peg_._638 or 1598_._301_._peg_._692) or (1598_._301_._peg_._1645 or 1598_._301_._peg_._192 or 1598_._301_._peg_._638 or 1598_._301_._peg_._692) | -
pyruvate:thiamin diphosphate acetaldehydetransferase (decarboxylating) | Pyruvate + TPP + H+ => CO2 + 2-Hydroxyethyl-ThPP | cytosol | 1.2.4.1, 2.2.1.6, 4.1.1.1 | 1598_._301_._peg_._295 or (1598_._301_._peg_._438 and 1598_._301_._peg_._439) | -
2-(alpha-Hydroxyethyl)thiamine diphosphate:lipoamide | Lipoamide + 2-Hydroxyethyl-ThPP <=> TPP + S-Acetyldihydrolipoamide | cytosol | 1.2.4.1 | 1598_._301_._peg_._438 and 1598_._301_._peg_._439 | -
acetyl-CoA:enzyme N6-(dihydrolipoyl)lysine S-acetyltransferase | Acetyl-CoA + Dihydrolipoamide <=> CoA + S-Acetyldihydrolipoamide | cytosol | 2.3.1.12 | 1598_._301_._peg_._440 | -
D-glyceraldehyde-3-phosphate aldose-ketose-isomerase | Glyceraldehyde3-phosphate <=> Glycerone-phosphate | cytosol | 5.3.1.1 | 1598_._301_._peg_._1716 or 1598_._301_._peg_._1790 or 1598_._301_._peg_._1992 | -
2-Phospho-D-glycerate 2,3-phosphomutase | 2-Phospho-D-glycerate <=> 3-Phosphoglycerate | cytosol | 5.4.2.1, 5.4.2.11, 5.4.2.12 | 1598_._301_._peg_._173 or 1598_._301_._peg_._309 | -
Ethanol:NAD+ oxidoreductase | NAD + Ethanol <=> NADH + H+ + Acetaldehyde | cytosol | 1.1.1.1, 1.1.1.71 | (1598_._301_._peg_._1021 or 1598_._301_._peg_._1895 or 1598_._301_._peg_._705) or (1598_._301_._peg_._1021 or 1598_._301_._peg_._1895 or 1598_._301_._peg_._705) | -
alpha-D-Glucose 1-phosphate 1,6-phosphomutase | Glucose-1-phosphate <=> D-glucose-6-phosphate | cytosol | 5.4.2.2, 5.4.2.5 | 1598_._301_._peg_._880 | -
alpha-D-Glucose 6-phosphate ketol-isomerase | D-glucose-6-phosphate <=> beta-D-Glucose 6-phosphate | cytosol | 5.1.3.15, 5.3.1.9 | 1598_._301_._peg_._1822 | -
beta-D-Glucose 6-phosphate ketol-isomerase | beta-D-Glucose 6-phosphate <=> D-fructose-6-phosphate | cytosol | 5.3.1.9 | 1598_._301_._peg_._1822 | -
ATP:beta-D-glucose 6-phosphotransferase | ATP + beta-D-Glucose <=> ADP + H+ + beta-D-Glucose 6-phosphate | cytosol | 2.7.1.1, 2.7.1.2 | 1598_._301_._peg_._1041 | -
D-glucose 1-epimerase | D-Glucose <=> beta-D-Glucose | cytosol | 5.1.3.3 | 1598_._301_._peg_._1890 | -